One subsystem of SRR9274899.asm1 (Gibbons-Lab/2021_microbiome_course_data), a genome-scale metabolic model of an organism or community that the file does not name: 8 reactions and 5 genes.
The model file names no subsystems; reactions are grouped by the subsystem or pathway that their identifiers have in BiGG, VMH, KEGG or MetaCyc, so a group may be only a fragment of its pathway.

reaction | equation | compartment | EC | gene rule | PMID
Carboxymycobactin secretion  to periplasm | Carboxymycobactin T (R=8 carbon, final carbon is carboxyl group) [cytosol] + H+ [periplasm] → Carboxymycobactin T (R=8 carbon, final carbon is carboxyl group) [periplasm] + H+ [cytosol] | several | - | - | -
Carboxymycobactin secretion  to extracellular | Carboxymycobactin T (R=8 carbon, final carbon is carboxyl group) [periplasm] + H+ [periplasm] → Carboxymycobactin T (R=8 carbon, final carbon is carboxyl group) [extracellular space] + H+ [cytosol] | several | - | - | -
Iron transport from ferric dicitrate via ABC system  periplasm | ATP [cytosol] + Fe(III)dicitrate [periplasm] + H2O [cytosol] → ADP [cytosol] + Fe(III)dicitrate [cytosol] + H+ [cytosol] + Phosphate [cytosol] | several | - | k141_14_5 and k141_34_22 | -
Ferric dicitrate chelation | 2 Citrate + Iron (Fe3+) ⇌ Fe(III)dicitrate | cytosol | - | none (spontaneous) | -
Ferrypioverdine  Pputida specific  Ton dependent transport | Ferrypyoverdine P putida KT2440 specific [extracellular space] + H+ [periplasm] → Ferrypyoverdine P putida KT2440 specific [periplasm] + H+ [cytosol] | several | - | k141_102_117 | -
Ferrypyoverdine  dissociation reduction  Pputida specific | 2 Ferrypyoverdine P putida KT2440 specific + Reduced pyrroloquinoline-quinone ⇌ 2 Fe2+ + 2 H+ + Pyrroloquinoline-quinone + 2 Pyoverdine P putida specific | periplasm | - | - | -
Pyoverdine export system | ATP [cytosol] + H2O [cytosol] + Pyoverdine P putida specific [periplasm] → ADP [cytosol] + H+ [cytosol] + Phosphate [cytosol] + Pyoverdine P putida specific [extracellular space] | several | - | k141_65_187 and k141_72_55 | -
Ferripyoverdine complex formation  P putida KT2440 specific | Iron (Fe3+) + Pyoverdine P putida specific ⇌ Ferrypyoverdine P putida KT2440 specific | extracellular space | - | none (spontaneous) | -

Genes: k141_14_5, k141_34_22, k141_102_117, k141_65_187, k141_72_55

Subsystem: Iron uptake and metabolism